One subsystem of DL (cumbof/muODE), a genome-scale metabolic model of an organism or community that the file does not name: 13 reactions and 2 genes.

reaction | equation | compartment | EC | gene rule | PMID
Adenosine aminohydrolase | H2O + H+ + Adenosine -> NH3 + Inosine | cytosol | 3.5.4.4 | CP102280_1_2069 | -
inosine:phosphate alpha-D-ribosyltransferase | Phosphate + Inosine <-> Ribose 1-phosphate + HYXN | cytosol | 2.4.2.1 | CP102280_1_2068 | -
Deoxyinosine:orthophosphate ribosyltransferase | Phosphate + Deoxyinosine <-> HYXN + deoxyribose-1-phosphate | cytosol | 2.4.2.1 | CP102280_1_2068 | -
Deoxyguanosine:orthophosphate ribosyltransferase | Phosphate + Deoxyguanosine <-> Guanine + deoxyribose-1-phosphate | cytosol | 2.4.2.1 | CP102280_1_2068 | -
guanosine:phosphate alpha-D-ribosyltransferase | Phosphate + Guanosine <-> Ribose 1-phosphate + Guanine | cytosol | 2.4.2.1 | CP102280_1_2068 | -
Adenosine:phosphate alpha-D-ribosyltransferase | Phosphate + Adenosine <-> Adenine + Ribose 1-phosphate | cytosol | 2.4.2.1 | CP102280_1_2068 | -
Deoxyadenosine:orthophosphate ribosyltransferase | Phosphate + Deoxyadenosine <-> Adenine + deoxyribose-1-phosphate | cytosol | 2.4.2.1 | CP102280_1_2068 | -
deoxyuridine:orthophosphate 2-deoxy-D-ribosyltransferase | Phosphate + Deoxyuridine <-> Uracil + deoxyribose-1-phosphate | cytosol | 2.4.2.1 | CP102280_1_2068 | -
purine-nucleoside:phosphate ribosyltransferase | Phosphate + Nebularine <-> Ribose 1-phosphate + Purine | cytosol | 2.4.2.1 | CP102280_1_2068 | -
N-Ribosylnicotinamide:orthophosphate ribosyltransferase | Phosphate + N-Ribosylnicotinamide -> H+ + Ribose 1-phosphate + Nicotinamide | cytosol | 2.4.2.1 | CP102280_1_2068 | -
Nicotinate D-ribonucleoside:orthophosphate ribosyltransferase | Phosphate + Nicotinate D-ribonucleoside -> H+ + Ribose 1-phosphate + Niacin | cytosol | 2.4.2.1 | CP102280_1_2068 | -
Xanthosine:orthophosphate ribosyltransferase | Phosphate + Xanthosine -> Ribose 1-phosphate + XAN | cytosol | 2.4.2.1 | CP102280_1_2068 | -
Deoxyadenosine aminohydrolase | H2O + H+ + Deoxyadenosine -> NH3 + Deoxyinosine | cytosol | 3.5.4.4 | CP102280_1_2069 | -

Subsystem: adenosine nucleotides degradation II